ecModel (SysBioChalmers/EnzymeConstrained_humanModels): Glycosphingolipid biosynthesis-ganglio series
Organism: Homo sapiens
34 reactions and 23 genes.
The model file names no subsystems; reactions are grouped by the subsystem or pathway that their identifiers have in BiGG, VMH, KEGG or MetaCyc, so a group may be only a fragment of its pathway.

1. (No1) (HMR_0815No1)
   LacCer pool [cytosol] + UDP-N-acetyl-D-galactosamine [cytosol] + 3.04181e-08 prot_Q00973 [extracellular] -> GA2 [cytosol] + UDP [cytosol]
   Genes: B4GALNT1

2. (No1) (HMR_0816No1)
   GA2 [cytosol] + UDP-galactose [cytosol] + 5.46162e-08 prot_O96024 [extracellular] -> GA1 [cytosol] + UDP [cytosol]
   Genes: B3GALT4

3. (arm) (arm_HMR_0817)
   CMP-N-acetylneuraminate + GA1 -> pmet_HMR_0817  (cytosol)
   Genes: ST3GAL1 or ST3GAL4 or ST3GAL2

4. (arm) (arm_HMR_0819)
   GA1 + H2O -> pmet_HMR_0819  (cytosol)
   Genes: LCT or GLB1L or GLB1

5. (No1) (HMR_0820No1)
   CMP-N-acetylneuraminate [cytosol] + GA1 [cytosol] + 0.459289 prot_Q9UNP4 [extracellular] -> CMP [cytosol] + GM1 [cytosol]
   Genes: ST3GAL5

6. (arm) (arm_HMR_0830)
   GM1 + H2O -> pmet_HMR_0830  (cytosol)
   Genes: LCT or GLB1L or GLB1

7. (arm) (arm_HMR_0837)
   CMP-N-acetylneuraminate + GM1 -> pmet_HMR_0837  (cytosol)
   Genes: ST3GAL1 or ST3GAL4 or ST3GAL2

8. (No1) (HMR_0852No1)
   CMP-N-acetylneuraminate [cytosol] + GM1 [cytosol] + 0.0160333 prot_Q92185 [extracellular] -> CMP [cytosol] + GD1b [cytosol]
   Genes: ST8SIA1

9. (arm) (arm_HMR_0844)
   CMP-N-acetylneuraminate + GD1b -> pmet_HMR_0844  (cytosol)
   Genes: ST3GAL1 or ST3GAL4 or ST3GAL2

10. (arm) (arm_HMR_0821)
   GA2 + H2O -> pmet_HMR_0821  (cytosol)
   Genes: HEXB or HEXD or HEXA

11. (arm) (arm_HMR_0849)
   CMP-N-acetylneuraminate + GA2 -> pmet_HMR_0849  (cytosol)
   Genes: ST6GALNAC2 or ST3GAL5

12. (No1) (HMR_0822No1)
   CMP-N-acetylneuraminate [cytosol] + GM1b [cytosol] + 0.00047081 prot_O15466 [extracellular] -> CMP [cytosol] + GD1c [cytosol]
   Genes: ST8SIA5

13. (arm) (arm_HMR_0823)
   CMP-N-acetylneuraminate + GM1b -> pmet_HMR_0823  (cytosol)
   Genes: ST6GALNAC5 or ST6GALNAC4 or ST6GALNAC6 or ST6GALNAC3

14. (No1) (HMR_0824No1)
   CMP-N-acetylneuraminate [cytosol] + LacCer pool [cytosol] + 0.459289 prot_Q9UNP4 [extracellular] -> CMP [cytosol] + GM3 [cytosol]
   Genes: ST3GAL5

15. (arm) (arm_HMR_0825)
   GM3 + H2O -> pmet_HMR_0825  (cytosol)
   Genes: NEU2 or NEU3 or NEU4 or NEU1

16. (No1) (HMR_0827No1)
   GM3 [cytosol] + UDP-N-acetyl-D-galactosamine [cytosol] + 3.04181e-08 prot_Q00973 [extracellular] -> GM2 [cytosol] + UDP [cytosol]
   Genes: B4GALNT1

17. (arm) (arm_HMR_0828)
   GM2 + H2O -> pmet_HMR_0828  (cytosol)
   Genes: HEXB or HEXD or HEXA

18. (No1) (HMR_0829No1)
   GM2 [cytosol] + UDP-galactose [cytosol] + 5.46162e-08 prot_O96024 [extracellular] -> GM1 [cytosol] + UDP [cytosol]
   Genes: B3GALT4

19. (arm) (arm_HMR_0850)
   GM2 + H2O -> pmet_HMR_0850  (cytosol)
   Genes: NEU2 or NEU3 or NEU4 or NEU1

20. (No1) (HMR_0851No1)
   CMP-N-acetylneuraminate [cytosol] + GM2 [cytosol] + 0.0160333 prot_Q92185 [extracellular] -> CMP [cytosol] + GD2 [cytosol]
   Genes: ST8SIA1

21. (No1) (HMR_0843No1)
   GD2 [cytosol] + UDP-galactose [cytosol] + 5.46162e-08 prot_O96024 [extracellular] -> GD1b [cytosol] + UDP [cytosol]
   Genes: B3GALT4

22. (No1) (HMR_0841No1)
   CMP-N-acetylneuraminate [cytosol] + GM3 [cytosol] + 0.0160333 prot_Q92185 [extracellular] -> CMP [cytosol] + GD3 [cytosol]
   Genes: ST8SIA1

23. (No1) (HMR_0842No1)
   GD3 [cytosol] + UDP-N-acetyl-D-galactosamine [cytosol] + 3.04181e-08 prot_Q00973 [extracellular] -> GD2 [cytosol] + UDP [cytosol]
   Genes: B4GALNT1

24. (arm) (arm_HMR_0855)
   CMP-N-acetylneuraminate + GD3 -> pmet_HMR_0855  (cytosol)
   Genes: ST8SIA5 or ST8SIA1

25. (arm) (arm_HMR_0838)
   GD1a + H2O -> pmet_HMR_0838  (cytosol)
   Genes: NEU2 or NEU3 or NEU4 or NEU1

26. (No1) (HMR_0839No1)
   CMP-N-acetylneuraminate [cytosol] + GD1a [cytosol] + 0.00047081 prot_O15466 [extracellular] -> CMP [cytosol] + GT1a [cytosol]
   Genes: ST8SIA5

27. (No1) (HMR_0854No1)
   CMP-N-acetylneuraminate [cytosol] + GT1a [cytosol] + 0.0160333 prot_Q92185 [extracellular] -> CMP [cytosol] + GQ1b [cytosol]
   Genes: ST8SIA1

28. (arm) (arm_HMR_0847)
   GQ1b + H2O -> pmet_HMR_0847  (cytosol)
   Genes: NEU2 or NEU3 or NEU4 or NEU1

29. (No1) (HMR_0853No1)
   CMP-N-acetylneuraminate [cytosol] + GD1a [cytosol] + 0.0160333 prot_Q92185 [extracellular] -> CMP [cytosol] + GT1b [cytosol]
   Genes: ST8SIA1

30. (arm) (arm_HMR_0845)
   GT1b + H2O -> pmet_HMR_0845  (cytosol)
   Genes: NEU2 or NEU3 or NEU4 or NEU1

31. (No1) (HMR_0846No1)
   CMP-N-acetylneuraminate [cytosol] + GT1b [cytosol] + 0.00047081 prot_O15466 [extracellular] -> CMP [cytosol] + GQ1b [cytosol]
   Genes: ST8SIA5

32. (No1) (HMR_0848No1)
   CMP-N-acetylneuraminate [cytosol] + GT1b [cytosol] + 0.00047081 prot_Q969X2 [extracellular] -> CMP [cytosol] + GQ1balpha [cytosol]
   Genes: ST6GALNAC6

33. (No1) (HMR_0856No1)
   GT3 [cytosol] + UDP-N-acetyl-D-galactosamine [cytosol] + 3.04181e-08 prot_Q00973 [extracellular] -> GT2 [cytosol] + UDP [cytosol]
   Genes: B4GALNT1

34. (No1) (HMR_0857No1)
   GT2 [cytosol] + UDP-galactose [cytosol] + 5.46162e-08 prot_O96024 [extracellular] -> GT1c [cytosol] + UDP [cytosol]
   Genes: B3GALT4